Cardiolipin Biosynthesis CL(18:2(9Z,12Z)/16:0/16:0/20:5(5Z,8Z,11Z,14Z,17Z)) (PW300110)

Organism: Mus musculus
Category: Metabolic
Propagated by homology from PW218540

Description:
Cardiolipin (CL) is an important component of the inner mitochondrial membrane where it constitutes about 20% of the total lipid composition. It is essential for the optimal function of numerous enzymes that are involved in mitochondrial energy metabolism (Wikipedia). Cardiolipin biosynthesis occurs mainly in the mitochondria, but there also exists an alternative synthesis route for CDP-diacylglycerol that takes place in the endoplasmic reticulum. This second route may supplement this pathway. All membrane-localized enzymes are coloured dark green in the image. First, dihydroxyacetone phosphate (or glycerone phosphate) from glycolysis is used by the cytosolic enzyme glycerol-3-phosphate dehydrogenase [NAD(+)] to synthesize sn-glycerol 3-phosphate. Second, the mitochondrial outer membrane enzyme glycerol-3-phosphate acyltransferase esterifies an acyl-group to the sn-1 position of sn-glycerol 3-phosphate to form 1-acyl-sn-glycerol 3-phosphate (lysophosphatidic acid or LPA). Third, the enzyme 1-acyl-sn-glycerol-3-phosphate acyltransferase converts LPA into phosphatidic acid (PA or 1,2-diacyl-sn-glycerol 3-phosphate) by esterifying an acyl-group to the sn-2 position of the glycerol backbone. PA is then transferred to the inner mitochondrial membrane to continue cardiolipin synthesis. Fourth, magnesium-dependent phosphatidate cytidylyltransferase catalyzes the conversion of PA into CDP-diacylglycerol. Fifth, CDP-diacylglycerol--glycerol-3-phosphate 3-phosphatidyltransferase synthesizes phosphatidylglycerophosphate (PGP). Sixth, phosphatidylglycerophosphatase and protein-tyrosine phosphatase dephosphorylates PGP to form phosphatidylglycerol (PG). Last, cardiolipin synthase catalyzes the synthesis of cardiolipin by transferring a phosphatidyl group from a second CDP-diacylglycerol to PG. It requires a divalent metal cation cofactor.

Proteins:
Glycerol-3-phosphate dehydrogenase [NAD(+)], cytoplasmic (Gpd1, P13707); Glycerol-3-phosphate dehydrogenase [NAD(+)], cytoplasmic (Gpd1, Q5DTS5); 1-Acyl-sn-glycerol-3-phosphate acyltransferase epsilon (Agpat5, Q9D1E8); 1-acyl-sn-glycerol-3-phosphate acyltransferase epsilon (Agpat5, Q8CGN6); Phosphatidate cytidylyltransferase 2 (Cds2, Q99L43); Phosphatidate cytidylyltransferase 2 (Cds2, Q6NSU1); CDP-diacylglycerol--glycerol-3-phosphate 3-phosphatidyltransferase, mitochondrial (Pgs1, Q8BHF7); CDP-diacylglycerol--glycerol-3-phosphate 3-phosphatidyltransferase, mitochondrial (Pgs1, Q8R4R7); Phosphatidylglycerophosphatase and protein-tyrosine phosphatase 1 (Ptpmt1, Q66GT5); Phosphatidylglycerophosphatase and protein-tyrosine phosphatase 1 (Ptpmt1, Q9D622); Glycerol-3-phosphate acyltransferase; Cardiolipin synthase

Genes in the diagram:
Gpam, Crls1

Metabolites:
CDP-DG(16:0/20:5(5Z,8Z,11Z,14Z,17Z)); CDP-DG(18:2(9Z,12Z)/16:0); Coenzyme A; Cytidine monophosphate; Cytidine triphosphate; Dihydroxyacetone phosphate; Glycerol 3-phosphate; Hydrogen Ion; Linoleoyl-CoA; LysoPA(18:2(9Z,12Z)/0:0); NAD; NADH; PA(18:2(9Z,12Z)/16:0); PG(16:0/16:0); PGP(18:2(9Z,12Z)/16:0); Phosphate; Pyrophosphate; Water

Reactions among these elements:
1. Cytidine triphosphate + PA(18:2(9Z,12Z)/16:0) => Pyrophosphate + CDP-DG(18:2(9Z,12Z)/16:0); catalyst: Phosphatidate cytidylyltransferase 2 (Cds2)
2. Dihydroxyacetone phosphate + NADH => Glycerol 3-phosphate + NAD; catalyst: Glycerol-3-phosphate dehydrogenase [NAD(+)], cytoplasmic (Gpd1)
3. CDP-DG(18:2(9Z,12Z)/16:0) + Glycerol 3-phosphate => PGP(18:2(9Z,12Z)/16:0) + Cytidine monophosphate; catalyst: CDP-diacylglycerol--glycerol-3-phosphate 3-phosphatidyltransferase, mitochondrial (Pgs1)
4. Linoleoyl-CoA + Glycerol 3-phosphate => Coenzyme A + LysoPA(18:2(9Z,12Z)/0:0); catalyst: Glycerol-3-phosphate acyltransferase (Gpam), glycerol-3-phosphate acyltransferase